Alanine and Aspartate Metabolism in an organism or community that the file does not name
Subsystem of E. coli iJR904 (bioasp/meneco-pp), a genome-scale metabolic model of an organism or community that the file does not name. It holds 6 reactions.
The model file names no subsystems; reactions are grouped by the subsystem or pathway that their identifiers have in BiGG, VMH, KEGG or MetaCyc, so a group may be only a fragment of its pathway.

- ala-L <=> ala-D in the cytosol. Alanine racemase (EC 5.1.1.1), no gene assigned.
- ala-D + Flavin adenine dinucleotide oxidized + H2O => Pyruvate + Flavin adenine dinucleotide reduced + Ammonium in the cytosol. D-Amino acid dehydrogenase (EC 1.4.99.1), no gene assigned.
- 2-Oxoglutarate + ala-L <=> Pyruvate + glu-L in the cytosol. L-alanine transaminase (EC 2.6.1.2), no gene assigned.
- asn-L + H2O => asp-L + Ammonium in the cytosol. L-asparaginase (EC 3.5.1.1, 3.5.1.38, 3.5.5.4), no gene assigned.
- asp-L + ATP C10H12N5O13P3 + gln-L + H2O => H+ + glu-L + Diphosphate + asn-L + AMP C10H12N5O7P in the cytosol. Asparagine synthase (glutamine-hydrolysing) (EC 6.3.5.4), no gene assigned.
- asp-L + ATP C10H12N5O13P3 + Ammonium => H+ + Diphosphate + asn-L + AMP C10H12N5O7P in the cytosol. Asparagine synthetase (EC 6.3.1.1, 6.3.5.4), no gene assigned.